One subsystem of AGORA2 Enterococcus faecalis B1843, a genome-scale metabolic model of Enterococcus faecalis B1843, version 2.01: 4 reactions and 1 gene.

1. L-Glutamate 5-Semialdehyde Dehydratase (Spontaneous)
   L-Glutamate 5-semialdehyde -> 1-Pyrroline-5-carboxylate + H2O + H+  (cytosol)

2. ornithine carbamoyltransferase, EC 2.1.3.3
   Carbamoyl phosphate + Ornithine <-> L-citrulline + H+ + phosphate  (cytosol)
   Genes: 1157352.3.144_21.peg

3. Ornithine Decarboxylase, EC 4.1.1.17
   H+ + Ornithine -> CO2 + Putrescine  (cytosol)

4. Spermidine Synthase, EC 2.5.1.16
   S-Adenosylmethioninamine + Putrescine -> 5-Methylthioadenosine + H+ + Spermidine  (cytosol)

Subsystem: Urea cycle